One subsystem of Shigella dysenteriae M131649 (ModelSEED/ProjectNotebooks), a genome-scale metabolic model of Shigella dysenteriae M131649: 9 reactions and 11 genes.
The model file names no subsystems; reactions are grouped by the subsystem or pathway that their identifiers have in BiGG, VMH, KEGG or MetaCyc, so a group may be only a fragment of its pathway.

1. Sucrose:orthophosphate alpha-D-glucosyltransferase, EC 2.4.1.7
   H+ + Phosphate + Sucrose ⇌ Glucose-1-phosphate + D-Fructose  (cytosol)
   Genes: peg_4113

2. Sucrose 6-phosphate fructohydrolase, EC 3.2.1.26
   H2O + 6-Phosphosucrose ⇌ D-glucose-6-phosphate + D-Fructose  (cytosol)
   Genes: peg_432

3. Maltose-6'-phosphate 6-phosphoglucohydrolase, EC 3.2.1.122
   H2O + maltose-6-phosphate ⇌ D-glucose-6-phosphate + D-Glucose  (cytosol)
   Genes: peg_2579

4. alpha,alpha-Trehalose-6-phosphate phosphoglucohydrolase, EC 3.2.1.122, 3.2.1.93
   H2O + Trehalose 6-phosphate ⇌ D-glucose-6-phosphate + D-Glucose  (cytosol)
   Genes: peg_1315

5. alpha-D-Glucoside glucohydrolase, EC 3.2.1.20
   H2O + Maltose ⇌ 2 D-Glucose  (cytosol)
   Genes: peg_646 or peg_700

6. alpha,alpha-Trehalose glucohydrolase, EC 3.2.1.28
   H2O + TRHL ⇌ 2 D-Glucose  (cytosol)
   Genes: peg_4418

7. ATP:alpha-D-glucose-1-phosphate adenyltransferase, EC 2.7.7.27
   ATP + Glucose-1-phosphate ⇌ ADPglucose + PPi  (cytosol)
   Genes: peg_4963

8. beta-D-Glucoside glucohydrolase, EC 3.2.1.21
   H2O + CELB ⇌ 2 beta-D-Glucose  (cytosol)
   Genes: peg_2480

9. Trehalose-6-phosphate phosphohydrolase, EC 3.1.3.12
   H2O + Trehalose 6-phosphate → H+ + Phosphate + TRHL  (cytosol)
   Genes: peg_1860 or peg_1864

Genes: peg_4113, peg_432, peg_2579, peg_1315, peg_4963, peg_2480, peg_646, peg_700, peg_4418, peg_1860, peg_1864

Subsystem: Starch and sucrose metabolism